One subsystem of Lactobacillus plantarum strain Lp998 (Tjmoutinho/Lactobacillus), a genome-scale metabolic model of Lactiplantibacillus plantarum: 3 reactions and 1 gene.
The model file names no subsystems; reactions are grouped by the subsystem or pathway that their identifiers have in BiGG, VMH, KEGG or MetaCyc, so a group may be only a fragment of its pathway.

- S-Adenosyl-L-methionine + Cycloartenol ⇌ S-Adenosyl-homocysteine + H+ + 24-Methylenecycloartanol in the cytosol. rxn07312 (EC 2.1.1.41), encoded by 1590_._484_._peg_._555.
- S-Adenosyl-L-methionine + Zymosterol ⇌ S-Adenosyl-homocysteine + H+ + Fecosterol in the cytosol. S-Adenosyl-L-methionine:zymosterol C-methyltransferase (EC 2.1.1.41), encoded by 1590_._484_._peg_._555.
- Lanosterol → Squalene 2,3-oxide in the cytosol. (S)-2,3-Epoxysqualene mutase (cyclizing, lanosterol-forming) (EC 5.4.99.7), no gene assigned.

Subsystem: Steroid biosynthesis